Tryptophan metabolism in Borreliella burgdorferi B31
Subsystem of KBase model GCF_000008685.2, a genome-scale metabolic model of Borreliella burgdorferi B31. It holds 3 reactions.
The model file names no subsystems; reactions are grouped by the subsystem or pathway that their identifiers have in BiGG, VMH, KEGG or MetaCyc, so a group may be only a fragment of its pathway.

reaction | equation | compartment | EC | gene rule | PMID
rxn00728_c0: L-Kynurenine hydrolase | L-Alanine + H+ + Anthranilate -> H2O + L-Kynurenine | cytosol | 3.7.1.3 | - | -
rxn01437_c0: N-Formyl-L-kynurenine amidohydrolase | Formate + H+ + L-Kynurenine -> H2O + N-Formylkynurenine | cytosol | 3.5.1.9 | - | -
rxn00478_c0: L-tryptophan:oxygen 2,3-oxidoreductase (decyclizing) | N-Formylkynurenine -> O2 + L-Tryptophan | cytosol | 1.13.11.11, 1.13.11.52 | - | -